AGORA2 Escherichia coli P0299917 1: Tyrosine metabolism
Organism: Escherichia coli P0299917 1
15 reactions and 14 genes.

1. 3-Hydroxyphenylacetate,NADH:oxygen oxidoreductase (3-hydroxylating), EC 1.14.13.3
   3-Hydroxyphenylacetate + H+ + NADH + O2 → (3,4-dihydroxyphenyl)acetate + H2O + NAD+  (cytosol)
   Genes: ECP02999171_RS00475
   MetaNetX MNXR15304

2. 3,4-dihydroxyphenylacetate 2,3-dioxygenase, EC 1.13.11.15
   (3,4-dihydroxyphenyl)acetate + O2 → 5-Carboxymethyl-2-hydroxymuconate semialdehyde + H+  (cytosol)
   Genes: ECP02999171_RS00505
   MetaNetX MNXR56777

3. 4 carboxy 2 hydroxymuconate 6 semialdehyde dehydrogenase, EC 1.1.1.312
   5-Carboxymethyl-2-hydroxymuconate semialdehyde + H2O + NAD+ → 5-Carboxymethyl-2-hydroxymuconate + 2 H+ + NADH  (cytosol)
   Genes: ECP02999171_RS00510
   MetaNetX MNXR56603

4. 5 carboxymethyl 2 hydroxymuconate delta isomerase, EC 5.3.3.10
   5-Carboxymethyl-2-hydroxymuconate ⇌ 5-Carboxy-2-oxohept-3-enedioate  (cytosol)
   Genes: ECP02999171_RS00500
   MetaNetX MNXR81415

5. 5 carboxy 2 oxohept 3 enedioate decarboxylation, EC 4.1.1.68
   5-Carboxy-2-oxohept-3-enedioate + H+ → 2-Hydroxyhepta-2-4-dienedioate + CO2  (cytosol)
   Genes: ECP02999171_RS00515
   MetaNetX MNXR85217

6. 2-hydroxyhepta-2,4-diene-1,7-dioate isomerase, EC 4.1.1.68
   2-Hydroxyhepta-2-4-dienedioate ⇌ 2-Oxohept-3-ene-1,7-dioate  (cytosol)
   Genes: ECP02999171_RS00515
   MetaNetX MNXR85184

7. 2-oxo-hept-3-ene-1,7-dioate hydratase, EC 4.2.1.-
   2-Oxohept-3-ene-1,7-dioate + H2O → 2,4-Dihydroxyhept-2-enedioate  (cytosol)
   Genes: ECP02999171_RS00495
   MetaNetX MNXR83522

8. 2,4-dihydroxyhept-2-ene-1,7-dioic acid aldolase, EC 4.1.2.52
   2,4-Dihydroxyhept-2-enedioate → Pyruvate + Succinic semialdehyde  (cytosol)
   Genes: ECP02999171_RS00490
   MetaNetX MNXR59271

9. 4-hydroxyphenylacetate,nadh[c]:oxygen oxidoreductase (3-hydroxylating), EC 1.14.13.3
   4-hydroxyphenylacetate + H+ + NADH + O2 → (3,4-dihydroxyphenyl)acetate + H2O + NAD+  (cytosol)
   Genes: ECP02999171_RS00475
   MetaNetX MNXR72011

10. Arogenate dehydrogenase (NAD+), EC 1.3.1.43
   L-Arogenate + NAD+ ⇌ CO2 + NADH + L-tyrosine  (cytosol)
   Genes: 1116047.3.3353_10_23.peg
   MetaNetX MNXR7251

11. 2-iminoacetate synthase
   S-Adenosyl-L-methionine + NADPH + L-tyrosine ⇌ 5-Deoxyadenosine + H+ + Iminoglycine + L-methionine + NADP+ + p-Cresol  (cytosol)
   Genes: 1116047.3.4205.peg

12. Tyrosine Transaminase, EC 2.6.1.1, 2.6.1.5, 2.6.1.57, 2.6.1.9
   2-Oxoglutarate + L-tyrosine ⇌ 3-(4-hydroxyphenyl)pyruvate + L-glutamate  (cytosol)
   Genes: 1116047.3.1193_21.peg or 1116047.3.2631_20.peg or 1116047.3.5043_16.peg
   KEGG R00734; MetaNetX MNXR105000

13. prephenate dehydrogenase, EC 1.3.1.12
   NAD+ + Prephenate → 3-(4-hydroxyphenyl)pyruvate + CO2 + NADH  (cytosol)
   Genes: 1116047.3.3353_10_23.peg
   MetaNetX MNXR4402

14. PrephenateNADP+ oxidoreductase(decarboxylating), EC 1.3.1.13
   NADP+ + Prephenate → 3-(4-hydroxyphenyl)pyruvate + CO2 + NADPH  (cytosol)
   Genes: ECP02999171_RS16905
   MetaNetX MNXR4403

15. Tyramine:Oxygen Oxidoreductase (Deaminating) (Flavin-Containing) (Cytosol), EC 1.4.3.21, 1.4.3.4, 1.4.9.2, 1.4.99.4
   H2O + O2 + Tyramine → (4-hydroxyphenyl)acetaldehyde + Hydrogen peroxide + Ammonium  (cytosol)
   Genes: ECP02999171_RS09105
   KEGG R02382; MetaNetX MNXR104996